Nucleotide interconversion in Lactobacillus reuteri ERR2221127
Subsystem of AGORA2 Lactobacillus reuteri ERR2221127, a genome-scale metabolic model of Lactobacillus reuteri ERR2221127, version 2.01. It holds 54 reactions and 30 genes.
Reactions are grouped by the subsystem they have in other AGORA2 strains.

1. Adenylate Kinase, EC 2.7.4.3
   AMP + ATP <-> 2 ADP  (cytoplasm)
   Genes: ERR2221127.contigs.RAST.CDS.1631
   Rhea 12976; KEGG R00127; MetaNetX MNXR95450

2. adenylate kinase (Inorganic triphosphate), EC 2.7.4.3
   AMP + triphosphate(5-) <-> ADP + Diphosphate  (cytoplasm)
   Genes: ERR2221127.contigs.RAST.CDS.1631
   MetaNetX MNXR480

3. ADPribose Diphosphatase, EC 3.6.1.13
   ADPribose + Water -> AMP + 2 proton + alpha-D-Ribose 5-phosphate  (cytoplasm)
   Genes: ERR2221127.contigs.RAST.CDS.596 or ERR2221127.contigs.RAST.CDS.1915
   MetaNetX MNXR95480

4. 3, 5-Bisphosphate Nucleotidase, EC 3.1.3.7, 3.1.3.97
   Water + adenosine 3,5-bismonophosphate(4-) -> AMP + hydrogenphosphate  (cytoplasm)
   Rhea 10043; KEGG R00188; MetaNetX MNXR96321

5. ATPcytidine 5-Phosphotransferase, EC 2.7.1.213, 2.7.1.48
   ATP + Cytidine -> ADP + CMP + proton  (cytoplasm)
   Genes: ERR2221127.contigs.RAST.CDS.656
   Rhea 24677; KEGG R00513; MetaNetX MNXR97041

6. cytidine kinase (GTP), EC 2.7.1.213, 2.7.1.48
   Cytidine + GTP -> CMP + GDP + proton  (cytoplasm)
   Genes: ERR2221127.contigs.RAST.CDS.656
   Rhea 28165; KEGG R00517; MetaNetX MNXR97042

7. Cytidylate Kinase (CMP), EC 2.7.4.14, 2.7.4.25
   ATP + CMP <-> ADP + CDP  (cytoplasm)
   Genes: ERR2221127.contigs.RAST.CDS.1937
   Rhea 11603; KEGG R00512; MetaNetX MNXR97047

8. Nucleoside-Diphosphate Kinase (ATP:CDP), EC 2.7.4.6
   ATP + CDP <-> ADP + CTP  (cytoplasm)
   Genes: ERR2221127.contigs.RAST.CDS.794
   Rhea 25240; KEGG R00570; MetaNetX MNXR101936

9. ribonucleoside-triphosphate reductase (CTP), EC 1.17.4.2
   CTP + Reduced thioredoxin -> dCTP + Water + Oxidized thioredoxin  (cytoplasm)
   Genes: ERR2221127.contigs.RAST.CDS.720
   KEGG R02022; MetaNetX MNXR104076

10. Nucleoside-Diphosphate Kinase (ATP:dCDP), EC 2.7.4.6
   ATP + dCDP <-> ADP + dCTP  (cytoplasm)
   Genes: ERR2221127.contigs.RAST.CDS.794
   Rhea 27681; KEGG R02326; MetaNetX MNXR101939

11. Ribonucleoside-Diphosphate Reductase (CDP), EC 1.17.4.1
   CDP + Reduced thioredoxin -> dCDP + Water + Oxidized thioredoxin  (cytoplasm)
   Genes: (ERR2221127.contigs.RAST.CDS.1410 or ERR2221127.contigs.RAST.CDS.927) and ERR2221127.contigs.RAST.CDS.1130 and ERR2221127.contigs.RAST.CDS.1129
   KEGG R02024; MetaNetX MNXR104064

12. Cytidylate Kinase (dCMP), EC 2.7.4.13, 2.7.4.14, 2.7.4.25
   ATP + dCMP <-> ADP + dCDP  (cytoplasm)
   Genes: ERR2221127.contigs.RAST.CDS.1937
   Rhea 25097; KEGG R01665; MetaNetX MNXR97053

13. Deoxyuridine Kinase (ATP:Deoxyuridine), EC 2.7.1.145, 2.7.1.21
   ATP + Deoxyuridine -> ADP + dUMP + proton  (cytoplasm)
   Genes: ERR2221127.contigs.RAST.CDS.1021
   Rhea 28209; KEGG R02099; MetaNetX MNXR97817

14. Thymidylate Synthase, EC 2.1.1.45
   dUMP + 5,10-Methylenetetrahydrofolate -> 7,8-Dihydrofolate + dTMP  (cytoplasm)
   Genes: ERR2221127.contigs.RAST.CDS.1930
   KEGG R02101; MetaNetX MNXR104889

15. DTMP Kinase, EC 2.7.4.12, 2.7.4.13, 2.7.4.9
   ATP + dTMP -> ADP + dTDP  (cytoplasm)
   Genes: ERR2221127.contigs.RAST.CDS.1122
   Rhea 13520; KEGG R02094; MetaNetX MNXR97804

16. Nucleoside-Diphosphate Kinase (ATP:dTDP), EC 2.7.4.6
   ATP + dTDP <-> ADP + dTTP  (cytoplasm)
   Genes: ERR2221127.contigs.RAST.CDS.794
   Rhea 27685; KEGG R02093; MetaNetX MNXR101937

17. Deoxyuridine Phosphorylase, EC 2.4.2.1, 2.4.2.2, 2.4.2.3, 2.4.2.4
   Deoxyuridine + hydrogenphosphate <-> 2-Deoxy-D-ribose 1-phosphate + uracil  (cytoplasm)
   Genes: ERR2221127.contigs.RAST.CDS.91 or ERR2221127.contigs.RAST.CDS.90
   Rhea 22827; KEGG R02484; MetaNetX MNXR97818

18. Inosine hydrolase, EC 3.2.2.8
   Water + Inosine -> Hypoxanthine + D-ribose  (cytoplasm)
   Genes: ERR2221127.contigs.RAST.CDS.1287 or ERR2221127.contigs.RAST.CDS.237 or ERR2221127.contigs.RAST.CDS.430
   MetaNetX MNXR69281

19. Nucleoside-Diphosphate Kinase (ATP:GDP), EC 2.7.4.6
   ATP + GDP <-> ADP + GTP  (cytoplasm)
   Genes: ERR2221127.contigs.RAST.CDS.794
   Rhea 27689; KEGG R00330; MetaNetX MNXR96119

20. Nucleoside-Diphosphate Kinase (ATP:UDP), EC 2.7.4.6
   ATP + UDP <-> ADP + UTP  (cytoplasm)
   Genes: ERR2221127.contigs.RAST.CDS.794
   Rhea 25101; KEGG R00156; MetaNetX MNXR101935

21. CTP Synthase (NH3), EC 6.3.4.2
   ATP + Ammonium + UTP -> ADP + CTP + 2 proton + hydrogenphosphate  (cytoplasm)
   Genes: ERR2221127.contigs.RAST.CDS.463
   Rhea 16600; KEGG R00571; MetaNetX MNXR96944

22. UTPcytidine 5-phosphotransferase, EC 2.7.1.48
   Cytidine + UTP -> CMP + proton + UDP  (cytoplasm)
   Genes: ERR2221127.contigs.RAST.CDS.656
   MetaNetX MNXR73672

23. ribonucleoside-triphosphate reductase (UTP), EC 1.17.4.2
   Reduced thioredoxin + UTP -> dUTP + Water + Oxidized thioredoxin  (cytoplasm)
   Genes: ERR2221127.contigs.RAST.CDS.720
   KEGG R02023; MetaNetX MNXR104079

24. Nucleoside-Diphosphate Kinase (ATP:dUDP), EC 2.7.4.6
   ATP + dUDP <-> ADP + dUTP  (cytoplasm)
   Genes: ERR2221127.contigs.RAST.CDS.794
   Rhea 28585; KEGG R02331; MetaNetX MNXR101938

25. 5-Nucleotidase (AMP), EC 3.1.3.5
   AMP + Water -> Adenosine + hydrogenphosphate  (cytoplasm)
   Genes: ERR2221127.contigs.RAST.CDS.614
   Rhea 29378; KEGG R00183; MetaNetX MNXR102037

26. Purine-Nucleoside Phosphorylase (Adenosine), EC 2.4.2.1
   Adenosine + hydrogenphosphate <-> Adenine + alpha-D-Ribose 1-phosphate  (cytoplasm)
   Genes: ERR2221127.contigs.RAST.CDS.91
   Rhea 27645; KEGG R01561; MetaNetX MNXR103343

27. Purine-Nucleoside Phosphorylase (Xanthosine), EC 2.4.2.-, 2.4.2.1
   hydrogenphosphate + xanthosine <-> alpha-D-Ribose 1-phosphate + Xanthine  (cytoplasm)
   Genes: ERR2221127.contigs.RAST.CDS.91
   Rhea 27641; KEGG R02297; MetaNetX MNXR103349

28. Ribonucleoside-Diphosphate Reductase (ADP), EC 1.17.4.1
   ADP + Reduced thioredoxin -> dADP + Water + Oxidized thioredoxin  (cytoplasm)
   Genes: ERR2221127.contigs.RAST.CDS.1129 and ERR2221127.contigs.RAST.CDS.1130 and (ERR2221127.contigs.RAST.CDS.927 or ERR2221127.contigs.RAST.CDS.1410)
   KEGG R02017; MetaNetX MNXR104060

29. guanylate kinase (GMPdATP), EC 2.7.4.8
   dATP + GMP <-> dADP + GDP  (cytoplasm)
   Genes: ERR2221127.contigs.RAST.CDS.534 or ERR2221127.contigs.RAST.CDS.1267
   MetaNetX MNXR69139

30. Nucleoside-Diphosphate Kinase (ATP:dADP), EC 2.7.4.6
   ATP + dADP <-> ADP + dATP  (cytoplasm)
   Genes: ERR2221127.contigs.RAST.CDS.794
   Rhea 27677; KEGG R01137; MetaNetX MNXR101940

31. ATP:AMP Phosphotransferase Ec:2.7.4.11
   ATP + dAMP(2-) <-> ADP + dADP  (cytoplasm)
   Genes: ERR2221127.contigs.RAST.CDS.1631
   MetaNetX MNXR68634

32. Ribonucleoside-Diphosphate Reductase (GDP), EC 1.17.4.1
   GDP + Reduced thioredoxin -> dGDP + Water + Oxidized thioredoxin  (cytoplasm)
   Genes: (ERR2221127.contigs.RAST.CDS.927 or ERR2221127.contigs.RAST.CDS.1410) and ERR2221127.contigs.RAST.CDS.1130 and ERR2221127.contigs.RAST.CDS.1129
   KEGG R02019; MetaNetX MNXR104062

33. Deoxyguanylate Kinase (dGMP:ATP), EC 2.7.4.12, 2.7.4.13, 2.7.4.8
   ATP + dGMP <-> ADP + dGDP  (cytoplasm)
   Genes: ERR2221127.contigs.RAST.CDS.1267 or ERR2221127.contigs.RAST.CDS.534
   Rhea 12700; KEGG R02090; MetaNetX MNXR97320

34. Nucleoside-Diphosphate Kinase (ATP:dGDP), EC 2.7.4.6
   ATP + dGDP <-> ADP + dGTP  (cytoplasm)
   Genes: ERR2221127.contigs.RAST.CDS.794
   Rhea 27693; KEGG R01857; MetaNetX MNXR96118

35. Ribonucleoside-Diphosphate Reductase (UDP), EC 1.17.4.1
   Reduced thioredoxin + UDP -> dUDP + Water + Oxidized thioredoxin  (cytoplasm)
   Genes: ERR2221127.contigs.RAST.CDS.1129 and (ERR2221127.contigs.RAST.CDS.927 or ERR2221127.contigs.RAST.CDS.1410) and ERR2221127.contigs.RAST.CDS.1130
   KEGG R02018; MetaNetX MNXR104066

36. ribonucleoside-triphosphate reductase (ATP), EC 1.17.4.2
   ATP + Reduced thioredoxin -> dATP + Water + Oxidized thioredoxin  (cytoplasm)
   Genes: ERR2221127.contigs.RAST.CDS.720
   KEGG R02014; MetaNetX MNXR104070

37. ribonucleoside-triphosphate reductase (GTP), EC 1.17.4.2
   GTP + Reduced thioredoxin -> dGTP + Water + Oxidized thioredoxin  (cytoplasm)
   Genes: ERR2221127.contigs.RAST.CDS.720
   KEGG R02020; MetaNetX MNXR104073

38. Thymidine Kinase (ATP:Thymidine), EC 2.7.1.145, 2.7.1.21
   ATP + Thymidine -> ADP + dTMP + proton  (cytoplasm)
   Genes: ERR2221127.contigs.RAST.CDS.1021
   KEGG R01567; MetaNetX MNXR104885

39. uridylate kinase (UMP), EC 2.7.4.22
   ATP + UMP -> ADP + UDP  (cytoplasm)

40. Adenylosuccinate Synthase, EC 6.3.4.4
   L-aspartate + GTP + IMP -> N6-(1,2-Dicarboxyethyl)-AMP + GDP + 2 proton + hydrogenphosphate  (cytoplasm)
   Genes: ERR2221127.contigs.RAST.CDS.846
   Rhea 15756; KEGG R01135; MetaNetX MNXR95495

41. ITPcytidine 5-phosphotransferase, EC 2.7.4.14
   Cytidine + ITP(3-) -> CMP + proton + IDP(3-)  (cytoplasm)
   Genes: ERR2221127.contigs.RAST.CDS.1937
   MetaNetX MNXR73711

42. Nucleoside-Diphosphate Kinase (ATP:IDP), EC 2.7.4.6
   ATP + IDP(3-) <-> ADP + ITP(3-)  (cytoplasm)
   Genes: ERR2221127.contigs.RAST.CDS.794
   Rhea 30350; KEGG R00722; MetaNetX MNXR101941

43. Deoxyadenosine Kinase, EC 2.7.1.145, 2.7.1.74, 2.7.1.76
   ATP + 2-deoxyadenosine -> ADP + dAMP(2-) + proton  (cytoplasm)
   Genes: (ERR2221127.contigs.RAST.CDS.250 or ERR2221127.contigs.RAST.CDS.1199) and (ERR2221127.contigs.RAST.CDS.250 or ERR2221127.contigs.RAST.CDS.1199)
   Rhea 23455; KEGG R02089; MetaNetX MNXR97079

44. 5-Nucleotidase (dAMP), EC 3.1.3.5, 3.1.3.89
   dAMP(2-) + Water -> 2-deoxyadenosine + hydrogenphosphate  (cytoplasm)
   Genes: ERR2221127.contigs.RAST.CDS.614
   Rhea 29374; KEGG R02088; MetaNetX MNXR102036

45. Guanylate Kinase (GMP:ATP), EC 2.7.4.8
   ATP + GMP <-> ADP + GDP  (cytoplasm)
   Genes: ERR2221127.contigs.RAST.CDS.1267 or ERR2221127.contigs.RAST.CDS.534
   Rhea 20783; KEGG R00332; MetaNetX MNXR100144

46. GMP Reductase, EC 1.7.1.7
   GMP + 2 proton + Nicotinamide adenine dinucleotide phosphate - reduced -> IMP + Nicotinamide adenine dinucleotide phosphate + Ammonium  (cytoplasm)
   Genes: ERR2221127.contigs.RAST.CDS.847
   Rhea 17188; KEGG R01134; MetaNetX MNXR100382

47. IMP Dehydrogenase, EC 1.1.1.205
   Water + IMP + Nicotinamide adenine dinucleotide -> proton + Nicotinamide adenine dinucleotide - reduced + Xanthosine 5-phosphate  (cytoplasm)
   Genes: ERR2221127.contigs.RAST.CDS.623 or ERR2221127.contigs.RAST.CDS.1733
   Rhea 11711; KEGG R01130; MetaNetX MNXR100830

48. GMP Synthase, EC 6.3.5.2
   ATP + L-glutamine + Water + Xanthosine 5-phosphate -> AMP + L-glutamate + GMP + 2 proton + Diphosphate  (cytoplasm)
   Genes: ERR2221127.contigs.RAST.CDS.1192
   Rhea 11683; KEGG R01231; MetaNetX MNXR100384

49. 5-Nucleotidase (GMP), EC 3.1.3.5
   GMP + Water -> Guanosine + hydrogenphosphate  (cytoplasm)
   Genes: ERR2221127.contigs.RAST.CDS.614
   Rhea 27717; KEGG R01227; MetaNetX MNXR100381

50. Guanosine ribohydrolase, EC 3.2.2.1
   Guanosine + Water -> Guanine + D-ribose  (cytoplasm)
   Genes: ERR2221127.contigs.RAST.CDS.430 or ERR2221127.contigs.RAST.CDS.237 or ERR2221127.contigs.RAST.CDS.1287
   MetaNetX MNXR69180

51. 5-Nucleotidase (XMP), EC 3.1.3.5
   Water + Xanthosine 5-phosphate -> hydrogenphosphate + xanthosine  (cytoplasm)
   Genes: ERR2221127.contigs.RAST.CDS.614
   Rhea 28533; KEGG R02719; MetaNetX MNXR102029

52. Xanthosine hydrolase, EC 3.2.2.8
   Water + xanthosine -> D-ribose + Xanthine  (cytoplasm)
   Genes: ERR2221127.contigs.RAST.CDS.430 or ERR2221127.contigs.RAST.CDS.237 or ERR2221127.contigs.RAST.CDS.1287
   MetaNetX MNXR70077

53. 5-Nucleotidase (dGMP), EC 3.1.3.5, 3.1.3.89
   dGMP + Water -> Deoxyguanosine + hydrogenphosphate  (cytoplasm)
   Genes: ERR2221127.contigs.RAST.CDS.614
   Rhea 29382; KEGG R01968; MetaNetX MNXR102038

54. ATP:Deoxyguanosine 5-Phosphotransferase, EC 2.7.1.113
   ATP + Deoxyguanosine -> ADP + dGMP + proton  (cytoplasm)
   Genes: (ERR2221127.contigs.RAST.CDS.1199 or ERR2221127.contigs.RAST.CDS.250) and (ERR2221127.contigs.RAST.CDS.1199 or ERR2221127.contigs.RAST.CDS.250)
   MetaNetX MNXR1527